Edwardsiella_ictaluri_Metacyc (JunGeng/Microbiota-D3): L-arginine biosynthesis III (via N-acetyl-L-citrulline)
Organism: Edwardsiella ictaluri
7 reactions and 8 genes.

reaction | equation | compartment | EC | gene rule | PMID
ARGSUCCINSYN-RXN: arginosuccinate synthetase;argininosuccinate synthase | ATP + L-aspartate + L-citrulline => AMP + L-arginino-succinate + diphosphate + H+ | system | 6.3.4.5 | DB741_RS17730 [WP_015872995.1] | -
ARGSUCCINLYA-RXN: argininosuccinate lyase;argininosuccinase | L-arginino-succinate <=> L-arginine + fumarate | system | 4.3.2.1 | argH [WP_015872994.1] | -
ACETYLORNTRANSAM-RXN: acetylornithine aminotransferase;acetylornithine transaminase;N-acetylornithine aminotransferase | 2-oxoglutarate + N-acetyl-L-ornithine <=> N-acetyl-L-glutamate 5-semialdehyde + L-glutamate | system | 2.6.1.11 | DB741_RS16655 [WP_015872780.1] | -
N-ACETYLGLUTPREDUCT-RXN: N-acetyl-gamma-glutamyl-phosphate reductase;N-acetylglutamylphosphate reductase | N-acetyl-L-glutamate 5-semialdehyde + NADP+ + phosphate <=> N-acetylglutamyl-phosphate + NADPH + H+ | system | 1.2.1.38 | argC [WP_015872997.1] | -
ACETYLGLUTKIN-RXN: acetylglutamate kinase | N-acetyl-L-glutamate + ATP <=> ADP + N-acetylglutamyl-phosphate | system | 2.7.2.8 | argB [WP_015872996.1] | -
N-ACETYLTRANSFER-RXN: acetylglutamate synthase;N-acetylglutamate synthase;L-glutamate N-acetyltransferase | acetyl-CoA + L-glutamate <=> N-acetyl-L-glutamate + CoA + H+ | system | 2.3.1.1 | argA [WP_015870224.1] | -
CARBPSYN-RXN: carbamoyl phosphate synthase;carbamoyl-phosphate synthetase;carbamoyl phosphate synthetase;glutamine-dependent carbamoyl-phosphate synthase;carbamoyl-phosphate synthase (glutamine-hydrolysing) | 2 ATP + L-glutamine + hydrogencarbonate + H2O => 2 ADP + carbamoyl phosphate + L-glutamate + 2 H+ + phosphate | system | 6.3.5.5 | carA [WP_015870104.1] or carB [WP_015870105.1] | -

Genes: DB741_RS17730, argH, DB741_RS16655, argB, carA, carB, argA, argC